214851.0 (lanl/friendlyNets), a genome-scale metabolic model of Subdoligranulum variabile: subsystems with one or two reactions
The model file names no subsystems; reactions are grouped by the subsystem or pathway that their identifiers have in BiGG, VMH, KEGG or MetaCyc, so a group may be only a fragment of its pathway.

Benzoate degradation
1. (S)-3-Hydroxybutanoyl-CoA:NADP+ oxidoreductase, EC 1.1.1.157
   NADP + (S)-3-Hydroxybutyryl-CoA ⇌ NADPH + Acetoacetyl-CoA + H+  (cytosol)
   Genes: WP_007045833.1
2. 4-Carboxymuconolactone carboxy-lyase, EC 4.1.1.44
   4-Carboxymuconolactone + H+ → 3-oxoadipate-enol-lactone + CO2  (cytosol)
   Genes: WP_007046773.1 or WP_040917458.1

S-adenosyl-L-methionine cycle I
1. S-ribosylhomocysteine lyase, EC 4.4.1.21
   S-Ribosylhomocysteine → Homocysteine + 4-5-dihydroxy-2-3-pentanedione  (cytosol)
   Genes: WP_007046839.1

(aminomethyl)phosphonate degradation
1. diphosphate phosphohydrolase, EC 3.6.1.1
   H2O + PPi → 2 Phosphate + H+  (cytosol)
   Genes: WP_007047849.1

Taurine and hypotaurine metabolism
1. ATP:acetate phosphotransferase, EC 2.7.2.1, 2.7.2.15
   ATP + Acetate ⇌ Acetylphosphate + ADP  (cytosol)
   Genes: WP_007046637.1
2. acetyl-CoA:phosphate acetyltransferase, EC 2.3.1.8
   Phosphate + Acetyl-CoA ⇌ CoA + Acetylphosphate  (cytosol)
   Genes: WP_040917673.1

Fatty Acid Degradation
1. Acetyl-CoA:acetyl-CoA C-acetyltransferase, EC 2.3.1.9
   2 Acetyl-CoA ⇌ CoA + Acetoacetyl-CoA  (cytosol)
   Genes: WP_007045831.1 or WP_007045831.1

poly(ribitol phosphate) wall teichoic acid biosynthesis I (B. subtilis)
1. UDP-N-acetyl-D-mannosamine:N-acetyl-beta-D-glucosaminyldiphosphoundecaprenol beta-1,4-N-acetylmannosaminyltransferase, EC 2.4.1.187
   UDP-N-acetyl-D-mannosamine + Undecaprenyl diphospho N-acetyl-glucosamine ⇌ N-Acetyl-beta-D-mannosaminyl-1,4-N-acetyl-D- glucosaminyldiphosphoundecaprenol + UDP  (cytosol)
   Genes: WP_040917849.1

L-lysine biosynthesis I
1. L-Aspartate-4-semialdehyde hydro-lyase (adding pyruvate and cyclizing), EC 4.2.1.52
   L-Aspartate4-semialdehyde + Pyruvate → Dihydrodipicolinate + 2 H2O + H+  (cytosol)
   Genes: WP_007046370.1

superpathway of phospholipid biosynthesis I (bacteria)
1. acyl-CoA:sn-glycerol-3-phosphate 1-O-acyltransferase, EC 2.3.1.15
   Glycerol-3-phosphate + strcoa → CoA + 1-octadecanoyl-sn-glycerol 3-phosphate  (cytosol)
   Genes: WP_007046788.1

Riboflavin metabolism
1. ATP:riboflavin 5'-phosphotransferase, EC 2.7.1.26
   Riboflavin + ATP → FMN + ADP + H+  (cytosol)
   Genes: WP_242654983.1
2. ATP:FMN adenylyltransferase, EC 2.7.7.2
   ATP + FMN → FAD + PPi  (cytosol)
   Genes: WP_242654983.1

Nitrogen metabolism
1. ammonia:NAD+ oxidoreductase, EC 1.7.1.10, 1.7.99.1
   H2O + NAD + NH3 ⇌ Hydroxylamine + NADH + 2 H+  (cytosol)
   Genes: WP_007045556.1
2. carbamate hydro-lyase, EC 3.5.1.110, 4.2.1.104
   Carbamate + 2 H+ → CO2 + NH3  (cytosol)

rubber biosynthesis
1. Farnesyl diphosphate:Isopentenyl diphosphate farnesyl cistransferase, EC 2.5.1.-
   Farnesyldiphosphate + Isopentenyldiphosphate → trans,trans,cis-Geranylgeranyl diphosphate + PPi + H+  (cytosol)
   Genes: WP_007045985.1

glycerol degradation V
1. Phosphoenolpyruvate:glycerone phosphotransferase, EC 2.7.1.121
   Glycerone + Phosphoenolpyruvate ⇌ Pyruvate + Glycerone-phosphate  (cytosol)
   Genes: WP_007047500.1

Glutathione metabolism
1. L-cysteinylglycine dipeptidase, EC 3.4.11.1, 3.4.11.2, 3.4.11.23
   Cys-Gly + H2O ⇌ Glycine + L-Cysteine  (cytosol)
   Genes: WP_007047274.1

ATP biosynthesis
1. F(1)-ATPase, EC 3.6.3.14, 7.1.2.2
   ADP [cytosol] + Phosphate [cytosol] + 4 H+ [extracellular space] ⇌ H2O [cytosol] + ATP [cytosol] + 3 H+ [cytosol]
   Genes: WP_007045679.1 or WP_007046784.1 or WP_040917654.1 or WP_040917386.1 or (WP_007045681.1 and WP_007046781.1 and (WP_007045684.1 or WP_007046778.1) and (WP_007045683.1 or WP_040918063.1) and (WP_007045685.1 or WP_007046777.1) and (WP_007045682.1 or WP_040918064.1))

D-Alanine metabolism
1. alanine racemase, EC 5.1.1.1
   L-Alanine ⇌ D-Alanine  (cytosol)
   Genes: WP_007047159.1 or WP_007047820.1
2. D-AlanineD-Alanine ligase (ADP-forming), EC 6.3.2.4
   ATP + 2 D-Alanine → ADP + Phosphate + H+ + Ala-Ala  (cytosol)
   Genes: WP_007047806.1

superpathway of methylglyoxal degradation
1. D-lactate dehydrogenase, EC 1.1.-.-, 1.1.2.4, 1.1.5.-
   Ubiquinone-8 + D-Lactate → Ubiquinol-8 + Pyruvate  (cytosol)
   Genes: WP_007047971.1 or WP_007046895.1

aerobic respiration I (cytochrome c)
1. dihydronicotinamide adenine dinucleotide-coenzyme Q reductase, EC 1.6.5.2, 1.6.5.3, 1.6.5.9
   NADH + H+ + Ubiquinone-8 → NAD + Ubiquinol-8  (cytosol)
   Genes: WP_007046255.1

ophiobolin F biosynthesis
1. geranylgeranyl-diphosphate:isopentenyl-diphosphate transtransferase, EC 2.5.1.81
   Geranylgeranyl diphosphate + Isopentenyldiphosphate → pendp + PPi + H+  (cytosol)
   Genes: WP_040917560.1

Selenocompound metabolism
1. ATP:selenide, water phosphotransferase, EC 2.7.9.3
   Selenide + H2O + ATP → Selenophosphate + Phosphate + AMP + 2 H+  (cytosol)
   Genes: WP_007048599.1

long-chain fatty acid activation
1. acyl-coenzyme A ligase, EC 6.2.1.3
   ATP + CoA + ocdca → PPi + AMP + H+ + strcoa  (cytosol)
   Genes: WP_007047653.1
2. acyl-coenzyme A ligase, EC 6.2.1.3
   ATP + CoA + Myristic acid → PPi + AMP + H+ + Myristoyl-CoA  (cytosol)
   Genes: WP_007047653.1

beta-Alanine metabolism
1. 3-aminopropanal:NAD+ oxidoreductase, EC 1.2.1.-, 1.2.1.19, 1.2.1.3
   beta-Alanine + NADH + 2 H+ ⇌ 3-Aminopropanal + H2O + NAD  (cytosol)
   Genes: WP_040917852.1

9-decynoate biosynthesis
1. acyl-[acyl-carrier-protein] synthetase  (n-C10:0), EC 6.2.1.20
   Decanoate + ATP + ACP → PPi + AMP + H+ + Decanoyl-ACP  (cytosol)
   Genes: WP_007047462.1 or WP_007047008.1 or WP_007047083.1

sedoheptulose bisphosphate bypass
1. ATP:Sedoheptulose 7-phosphate 1-phosphotransferase, EC 2.7.1.11
   ATP + Sedoheptulose7-phosphate → ADP + H+ + Sedoheptulose 1,7-bisphosphate  (cytosol)
   Genes: WP_007046631.1 or WP_007046434.1

enterobacterial common antigen biosynthesis
1. dTDP-4-amino-4,6-dideoxy-D-galactose:2-oxoglutarate aminotransferase, EC 2.6.1.-, 2.6.1.33, 2.6.1.59
   dTDP-4-amino-4,6-dideoxy-D-galactose + 2-Oxoglutarate ⇌ L-Glutamate + dTDP-4-oxo-6-deoxy-D-glucose  (cytosol)
   Genes: WP_007047609.1
2. UDP-N-acetyl-D-glucosamine:undecaprenyl-phosphate N-acetyl-D-glucosamine phosphotransferase, EC 2.7.8.33
   UDP-N-acetylglucosamine + Undecaprenylphosphate → UMP + Undecaprenyl diphospho N-acetyl-glucosamine  (cytosol)

thiamine diphosphate biosynthesis I (E. coli)
1. thiamin phosphate synthase, EC 2.5.1.3
   (2R,5Z)-4-methyl-5-[2-(phosphonatooxy)ethylidene]-2,5-dihydro-1,3-thiazole-2-carboxylate + 2 H+ + 4-Amino-2-methyl-5-diphosphomethylpyrimidine → CO2 + PPi + Thiamine phosphate  (cytosol)
   Genes: WP_007045608.1

cytidylyl molybdenum cofactor biosynthesis
1. molybdenum cofactor cytidylyltransferase, EC 2.7.7.76
   CTP + Mo-molybdopterin ⇌ MCD + PPi  (cytosol)
   Genes: WP_007047750.1

methylerythritol phosphate pathway I
1. rxn43581_c0, EC 1.17.7.3
   Oxidized-flavodoxins + H2O + 1-Hydroxy-2-methyl-2-butenyl 4-diphosphate ⇌ Reduced-flavodoxins + 2 H+ + 2-C-methyl-D-erythritol2-4-cyclodiphosphate  (cytosol)
   Genes: WP_007046590.1

UDP-N-acetyl-beta-L-fucosamine biosynthesis
1. UDP-2-acetamido-2,6-dideoxy-beta-L-talose 2-epimerase, EC 5.1.3.28
   UDP-2-acetamido-2,6-dideoxy-beta-L-talose ⇌ UDP-2-acetamido-2,6-dideoxy-L-galactose(2-)  (cytosol)
   Genes: WP_007047013.1

glycogen degradation I
1. maltodextrin phosphorylase, EC 2.4.1.1
   Phosphate + Maltotetraose → Glucose-1-phosphate + Amylotriose  (cytosol)
   Genes: WP_040918158.1 or WP_007048702.1

Lysine degradation
1. 6-Amino-2-oxohexanoate cyclation
   2-Oxo-6-aminocaproate → delta1-Piperideine-2-carboxylate + H2O + H+  (cytosol)

Tryptophan metabolism
1. rxn02989
   2-Amino-3-carboxymuconate semialdehyde → Quinolinate + H2O  (cytosol)

L-lysine degradation VII
1. RXN-8243
   H2O2 + 2-Oxo-6-aminocaproate → 5-Aminopentanoate + H2O + CO2  (cytosol)

superpathway of chorismate metabolism
1. 1,4-dihydroxy-2-naphthoate octaprenyltransferase, EC 2.5.1.74
   1-4-Dihydroxy-2-naphthoate + Farnesylfarnesylgeraniol → 2-Demethylmenaquinol 8 + CO2 + PPi  (cytosol)
2. S-adenosylmethione:2-demthylmenaquinole methyltransferase (menaquinone 8), EC 2.1.1.163
   S-Adenosyl-L-methionine + 2-Demethylmenaquinol 8 → Menaquinol 8 + S-Adenosyl-homocysteine + H+  (cytosol)

trehalose biosynthesis I
1. UDPglucose:D-glucose-6-phosphate 1-alpha-D-glucosyltransferase, EC 2.4.1.15
   UDP + Trehalose 6-phosphate → UDP-glucose + D-glucose-6-phosphate  (cytosol)

pyridoxal 5'-phosphate biosynthesis II
1. pyridoxal 5'-phosphate synthase (glutamine hydrolyzing), EC 4.3.3.6
   L-Glutamine + ribose-5-phosphate + Glyceraldehyde3-phosphate → 3 H2O + Phosphate + Pyridoxal phosphate + L-Glutamate + H+  (cytosol)

L-methionine biosynthesis I
1. rxn41492_c0
   Dehydroalanine → 2-iminiopropanoate  (cytosol)
2. rxn44493_c0
   H2O + 2-iminiopropanoate → NH3 + Pyruvate  (cytosol)

L-cysteine degradation II
1. rxn47875_c0
   L-Cysteine → H+ + H2S + Dehydroalanine  (cytosol)